# Cardiolipin Biosynthesis CL(16:0/16:1(9Z)/22:5(7Z,10Z,13Z,16Z,19Z)/20:3(11Z,14Z,17Z)) (SMP0223769)

Organism: Homo sapiens
Category: Metabolite Pathway / Metabolic

## Summary
Cardiolipin (CL) is an important component of the inner mitochondrial membrane where it constitutes about 20% of the total lipid composition. It is essential for the optimal function of numerous enzymes that are involved in mitochondrial energy metabolism (Wikipedia). Cardiolipin biosynthesis occurs mainly in the mitochondria, but there also exists an alternative synthesis route for CDP-diacylglycerol that takes place in the endoplasmic reticulum. This second route may supplement this pathway. All membrane-localized enzymes are coloured dark green in the image. First, dihydroxyacetone phosphate (or glycerone phosphate) from glycolysis is used by the cytosolic enzyme glycerol-3-phosphate dehydrogenase [NAD(+)] to synthesize sn-glycerol 3-phosphate. Second, the mitochondrial outer membrane enzyme glycerol-3-phosphate acyltransferase esterifies an acyl-group to the sn-1 position of sn-glycerol 3-phosphate to form 1-acyl-sn-glycerol 3-phosphate (lysophosphatidic acid or LPA). Third, the enzyme 1-acyl-sn-glycerol-3-phosphate acyltransferase converts LPA into phosphatidic acid (PA or 1,2-diacyl-sn-glycerol 3-phosphate) by esterifying an acyl-group to the sn-2 position of the glycerol backbone. PA is then transferred to the inner mitochondrial membrane to continue cardiolipin synthesis. Fourth, magnesium-dependent phosphatidate cytidylyltransferase catalyzes the conversion of PA into CDP-diacylglycerol. Fifth, CDP-diacylglycerol--glycerol-3-phosphate 3-phosphatidyltransferase synthesizes phosphatidylglycerophosphate (PGP). Sixth, phosphatidylglycerophosphatase and protein-tyrosine phosphatase dephosphorylates PGP to form phosphatidylglycerol (PG). Last, cardiolipin synthase catalyzes the synthesis of cardiolipin by transferring a phosphatidyl group from a second CDP-diacylglycerol to PG. It requires a divalent metal cation cofactor.

## Reactions among these elements
1. Dihydroxyacetone phosphate + NADH => Glycerol 3-phosphate + NAD; catalysed by Glycerol-3-phosphate dehydrogenase [NAD(+)], cytoplasmic (GPD1)

## Proteins
Glycerol-3-phosphate dehydrogenase [NAD(+)], cytoplasmic (GPD1, P21695); 1-Acyl-sn-glycerol-3-phosphate acyltransferase epsilon (AGPAT5, Q9NUQ2); Phosphatidate cytidylyltransferase 2 (CDS2, O95674); CDP-diacylglycerol--glycerol-3-phosphate 3-phosphatidyltransferase, mitochondrial (PGS1, Q32NB8); Phosphatidylglycerophosphatase and protein-tyrosine phosphatase 1 (PTPMT1, Q8WUK0); Cardiolipin synthase (CRLS1, Q9UJA2); Glycerol-3-phosphate acyltransferase

## Genes in the diagram
GPAM

## Metabolites
CDP-DG(14:0/14:0); CDP-DG(16:0/14:0); Coenzyme A; Cytidine monophosphate; Cytidine triphosphate; Dihydroxyacetone phosphate; Glycerol 3-phosphate; Hydrogen Ion; LysoPA(16:0/0:0); NAD; NADH; Oleoyl-CoA; PA(16:0/14:0); PG(16:0/16:0); PGP(16:0/14:0); Phosphate; Pyrophosphate; Tetradecanoyl-CoA ; Water

## References
PMID 16678169, PMID 21173190, PMID 22409430, PMID 16460752, PMID 24549054, PMID 7772607, PMID 14702039, PMID 17974005